# De Novo Triacylglycerol Biosynthesis TG(i-21:0/15:0/8:0) (SMP0040836, PW041740)

Organism: Homo sapiens
Category: Metabolic

## Description
A triglyceride (TG, triacylglycerol, TAG, or triacylglyceride) is an ester derived from glycerol and three fatty acids. Triglycerides are the main constituents of body fat in humans and other animals, as well as vegetable fat. They are also present in the blood to enable the bidirectional transference of adipose fat and blood glucose from the liver, and are a major component of human skin oils. (Wikipedia) De novo biosynthesis of triglycerides is also known as the phosphatidic acid pathway, and it is mainly associated with the liver and adipose tissue. All membrane-localized enzymes are coloured dark green in the image. First, dihydroxyacetone phosphate (or glycerone phosphate) from glycolysis is used by the cytosolic enzyme glycerol-3-phosphate dehydrogenase [NAD(+)] to synthesize sn-glycerol 3-phosphate. Second, the mitochondrial outer membrane enzyme glycerol-3-phosphate acyltransferase esterifies an acyl-group to the sn-1 position of sn-glycerol 3-phosphate to form 1-acyl-sn-glycerol 3-phosphate (lysophosphatidic acid or LPA). The next three steps are localized to the endoplasmic reticulum membrane. The enzyme 1-acyl-sn-glycerol-3-phosphate acyltransferase converts LPA into phosphatidic acid (1,2-diacyl-sn-glycerol 3-phosphate) by esterifying an acyl-group to the sn-2 position of the glycerol backbone. Next, magnesium-dependent phosphatidate phosphatase catalyzes the conversion of phosphatidic acid into diacylglycerol. Last, the enzyme diacylglycerol O-acyltransferase synthesizes triacylglycerol from diacylglycerol and a fatty acyl-CoA.

## Proteins
Glycerol-3-phosphate acyltransferase 1, mitochondrial (GPAM, Q9HCL2); Glycerol-3-phosphate dehydrogenase [NAD(+)], cytoplasmic (GPD1, P21695); 1-acyl-sn-glycerol-3-phosphate acyltransferase alpha (AGPAT1, Q99943); Diacylglycerol O-acyltransferase 1 (DGAT1, O75907); Phosphatidate phosphatase LPIN1 (LPIN1, Q14693)

## Metabolites
Coenzyme A; DG(i-21:0/15:0/0:0); Dihydroxyacetone phosphate; Glycerol 3-phosphate; Hydrogen Ion; Isoheneicosanoyl-CoA; LPA(i-21:0/0:0); NAD; NADH; Octanoyl-CoA; PA(i-21:0/15:0); Pentadecanoyl-CoA; Phosphate; TG(i-21:0/15:0/8:0); Water

## Reactions and transport
1. NADH + Dihydroxyacetone phosphate + Hydrogen Ion => NAD + Glycerol 3-phosphate; catalyst: Glycerol-3-phosphate dehydrogenase [NAD(+)], cytoplasmic (GPD1)
2. Isoheneicosanoyl-CoA + Glycerol 3-phosphate => Coenzyme A + LPA(i-21:0/0:0); catalyst: Glycerol-3-phosphate acyltransferase 1, mitochondrial (GPAM)
3. LPA(i-21:0/0:0) + Pentadecanoyl-CoA => Coenzyme A + PA(i-21:0/15:0); catalyst: 1-acyl-sn-glycerol-3-phosphate acyltransferase alpha (AGPAT1)
4. Water + PA(i-21:0/15:0) => DG(i-21:0/15:0/0:0) + Phosphate; catalyst: Phosphatidate phosphatase LPIN1 (LPIN1)
5. DG(i-21:0/15:0/0:0) + Octanoyl-CoA => Coenzyme A + TG(i-21:0/15:0/8:0); catalyst: Diacylglycerol O-acyltransferase 1 (DGAT1)

## Linked pathways
Glycolysis via Dihydroxyacetone phosphate

## References
PMID 18238778, PMID 21873652, PMID 16214399, PMID 8944226, PMID 24549054, PMID 7772607, PMID 14702039, PMID 17974005